One subsystem of Path2Models BMID000000141567, a genome-scale metabolic model of Burkholderia xenovorans (strain LB400): 16 reactions and 44 genes.
The model assigns no subsystems; reactions are grouped by the KEGG pathway of their KEGG reaction, so a group may be only a fragment of its pathway. Arrows are two-way because the pipeline did not curate directions.

- H2O + Myrtenol + an oxidized electron acceptor <=> AH2 + dioxygen + alpha-pinene in the intracellular. alpha-Pinene dehydrogenase (EC 1.14.-.-), encoded by Bxe_A2330 or Bxe_B0203 or Bxe_C0290 or Bxe_C0622 or Bxe_C0945.
- H2O + pinocarveol <=> 2 H(+) + dioxygen + alpha-pinene + 2 e(-) in the intracellular. alpha-Pinene monooxygenase (EC 1.14.-.-), encoded by Bxe_A2330 or Bxe_B0203 or Bxe_C0290 or Bxe_C0622 or Bxe_C0945.
- H2O + alpha-pinene oxide + NAD(+) <=> H(+) + NADH(2-) + dioxygen + alpha-pinene in the intracellular. alpha-Pinene monooxygenase (EC 1.14.13.-), encoded by Bxe_B1550 or Bxe_B2409 or Bxe_B2810 or Bxe_C0130 or Bxe_C0160.
- H2O + perillyl aldehyde + NAD(+) <=> 2 H(+) + NADH(2-) + perillate in the intracellular. Aldehyde:NAD+ oxidoreductase (EC 1.2.1.3), encoded by Bxe_A0172 or Bxe_A1826 or Bxe_A2720 or Bxe_A3401 or Bxe_A3599 or Bxe_A4441 or Bxe_B0305 or Bxe_B0975 or Bxe_B1006 or Bxe_B1400 or Bxe_B1418 or Bxe_B1492 or Bxe_B2149 or Bxe_B2260 or Bxe_B2578 or Bxe_B2718 or Bxe_C0773 or Bxe_C1164 or Bxe_C1274 or Bxe_C1357.
- H2O + (2Z)-5-isopropyl-2-methylhexa-2,5-dienal + NAD(+) <=> H(+) + H(+) + NADH(2-) + cis-2-Methyl-5-isopropylhexa-2,5-dienoic acid in the intracellular. cis-2-Methyl-5-isopropylhexa-2,5-dienal dehydrogenase (EC 1.2.1.-), encoded by Bxe_A3297 or Bxe_B1869.
- cis-2-Methyl-5-isopropylhexa-2,5-dienoyl-CoA + diphosphate(3-) + AMP <=> CoA + ATP + cis-2-Methyl-5-isopropylhexa-2,5-dienoic acid in the intracellular. cis-2-Methyl-5-isopropylhexa-2,5-dienoate-CoA ligase (EC 6.2.1.-), encoded by Bxe_A1163 or Bxe_A1164 or Bxe_C1028.
- H2O + ADP + phosphate + Perillyl-CoA <=> CoA + perillate + ATP in the intracellular. perillic acid:CoA ligase (ADP-forming) (EC 6.2.1.-), encoded by Bxe_A1163 or Bxe_A1164 or Bxe_C1028.
- diphosphate(3-) + AMP + H2O + Perillyl-CoA <=> CoA + perillate + ATP in the intracellular. perillic acid:CoA ligase (AMP-forming) (EC 6.2.1.-), encoded by Bxe_A1163 or Bxe_A1164 or Bxe_C1028.
- 3-Hydroxy-2,6-dimethyl-5-methylene-heptanoyl-CoA <=> trans-2-Methyl-5-isopropylhexa-2,5-dienoyl-CoA + H2O in the intracellular. trans-2-Methyl-5-isopropylhexa-2,5-dienoyl-CoA hydro-lyase (EC 4.2.1.17), encoded by Bxe_A0471 or Bxe_A3896 or Bxe_A4233 or Bxe_C0280.
- diphosphate(3-) + trans-2-Methyl-5-isopropylhexa-2,5-dienoyl-CoA + AMP <=> CoA + ATP + trans-2-Methyl-5-isopropylhexa-2,5-dienoic acid in the intracellular. trans-2-Methyl-5-isopropylhexa-2,5-dienoate-CoA ligase (EC 6.2.1.-), encoded by Bxe_A1163 or Bxe_A1164 or Bxe_C1028.
- 3-Hydroxy-2,6-dimethyl-5-methylene-heptanoyl-CoA <=> cis-2-Methyl-5-isopropylhexa-2,5-dienoyl-CoA + H2O in the intracellular. cis-2-Methyl-5-isopropylhexa-2,5-dienoyl-CoA hydro-lyase (EC 4.2.1.17), encoded by Bxe_A0471 or Bxe_A3896 or Bxe_A4233 or Bxe_C0280.
- CoA + 2,6-Dimethyl-5-methylene-3-oxo-heptanoyl-CoA <=> propionyl-CoA(4-) + 3-Isopropylbut-3-enoyl-CoA in the intracellular. 2,6-Dimethyl-5-methylene-3-oxo-heptanoyl-CoA C-acetyltransferase (EC 2.3.1.-), encoded by Bxe_A0826 or Bxe_A1057 or Bxe_B1353 or Bxe_C1379.
- (3S)-3-isopropenyl-6-oxoheptanoate <=> (3S)-3-Isopropenyl-6-oxoheptanoyl-CoA in the intracellular. R06397 (EC 6.2.1.-), encoded by Bxe_A1163 or Bxe_A1164 or Bxe_C1028.
- H2O + Perillyl-CoA <=> 2-Hydroxy-4-isopropenylcyclohexane-1-carboxyl-CoA in the intracellular. 2-hydroxy-4-isopropenylcyclohexane-1-carboxyl-CoA hydro-lyase (EC 4.2.1.-), encoded by Bxe_B2133.
- H2O + ADP + phosphate + (3R)-3-Isopropenyl-6-oxoheptanoyl-CoA <=> CoA + ATP + (3R)-3-isopropenyl-6-oxoheptanoate in the intracellular. (3R)-3-isopropenyl-6-oxoheptanoate:CoA ligase (ADP-forming) (EC 6.2.1.-), encoded by Bxe_A1163 or Bxe_A1164 or Bxe_C1028.
- diphosphate(3-) + AMP + H2O + (3R)-3-Isopropenyl-6-oxoheptanoyl-CoA <=> CoA + ATP + (3R)-3-isopropenyl-6-oxoheptanoate in the intracellular. (3R)-3-isopropenyl-6-oxoheptanoate:CoA ligase (AMP-forming) (EC 6.2.1.-), encoded by Bxe_A1163 or Bxe_A1164 or Bxe_C1028.

Subsystem: Limonene and pinene degradation